Pathway: Porphyrin metabolism - Escherichia coli K-12 BW2952
KEGG pathway ebw00860
Organism: Escherichia coli K-12 BW2952 (Prokaryotes > Bacteria > Enterobacteria > Escherichia)
Derived from the reference map by orthology, which does not show that the pathway is active here.
Class: Metabolism > Metabolism of cofactors and vitamins

Heme biosynthesis, plants and bacteria, glutamate => heme (module M00121, complete in this genome)
1) L-Glutamate => L-Glutamyl-tRNA(Glu). tRNA(Glu) + L-Glutamate + ATP <=> L-Glutamyl-tRNA(Glu) + Diphosphate + AMP (R05578, EC 6.1.1.17). Catalysed by glutamyl-tRNA synthetase: gltX (BWG_2165).
2) L-Glutamyl-tRNA(Glu) => (S)-4-Amino-5-oxopentanoate. L-Glutamyl-tRNA(Glu) + NADPH + H+ <=> (S)-4-Amino-5-oxopentanoate + tRNA(Glu) + NADP+ (R04109, EC 1.2.1.70). Catalysed by glutamyl-tRNA reductase: hemA (BWG_1035).
3) (S)-4-Amino-5-oxopentanoate => 5-Aminolevulinate. 5-Aminolevulinate <=> (S)-4-Amino-5-oxopentanoate (R02272, EC 5.4.3.8). Catalysed by glutamate-1-semialdehyde 2,1-aminomutase: hemL (BWG_0147).
4) 5-Aminolevulinate => Porphobilinogen. 2 5-Aminolevulinate <=> Porphobilinogen + 2 H2O (R00036, EC 4.2.1.24). Catalysed by porphobilinogen synthase: hemB (BWG_0256).
5) Porphobilinogen => Hydroxymethylbilane. 4 Porphobilinogen + H2O <=> Hydroxymethylbilane + 4 Ammonia (R00084, EC 2.5.1.61). Catalysed by hydroxymethylbilane synthase: hemC (BWG_3484).
6) Hydroxymethylbilane => Uroporphyrinogen III. Hydroxymethylbilane <=> Uroporphyrinogen III + H2O (R03165, EC 4.2.1.75). Catalysed by uroporphyrinogen-III synthase: hemD (BWG_3483).
7) Uroporphyrinogen III => Coproporphyrinogen III. Uroporphyrinogen III <=> Coproporphyrinogen III + 4 CO2 (R03197, EC 4.1.1.37). Catalysed by uroporphyrinogen decarboxylase: hemE (BWG_3657).
8) Coproporphyrinogen III => Protoporphyrinogen IX. Coproporphyrinogen III + Oxygen <=> Protoporphyrinogen IX + 2 CO2 + 2 H2O (R03220, EC 1.3.3.3). Catalysed by coproporphyrinogen III oxidase: hemF (BWG_2198). Alternatively: Coproporphyrinogen III + 2 S-Adenosyl-L-methionine <=> Protoporphyrinogen IX + 2 CO2 + 2 L-Methionine + 2 5'-Deoxyadenosine (R06895, EC 1.3.98.3). Catalysed by oxygen-independent coproporphyrinogen III oxidase: hemN (BWG_3537).
9) Protoporphyrinogen IX => Protoporphyrin. Protoporphyrinogen IX + 3 Quinone <=> Protoporphyrin + 3 Hydroquinone (R09489, EC 1.3.5.3). Catalysed by menaquinone-dependent protoporphyrinogen oxidase: hemG (BWG_3526).
10) Protoporphyrin => Heme. Protoporphyrin + Fe2+ <=> Heme + 2 H+ (R00310, EC 4.98.1.1). Catalysed by protoporphyrin/coproporphyrin ferrochelatase: hemH (BWG_0356).

Siroheme biosynthesis, glutamyl-tRNA => siroheme (module M00846, complete in this genome)
1) L-Glutamyl-tRNA(Glu) => (S)-4-Amino-5-oxopentanoate. Reaction R04109 (hemA), as in step 2 of module M00121.
2) (S)-4-Amino-5-oxopentanoate => 5-Aminolevulinate. Reaction R02272 (hemL), as in step 3 of module M00121.
3) 5-Aminolevulinate => Porphobilinogen. Reaction R00036 (hemB), as in step 4 of module M00121.
4) Porphobilinogen => Hydroxymethylbilane. Reaction R00084 (hemC), as in step 5 of module M00121.
5) Hydroxymethylbilane => Uroporphyrinogen III. Reaction R03165 (hemD), as in step 6 of module M00121.
6) Uroporphyrinogen III => Precorrin 2. 2 S-Adenosyl-L-methionine + Uroporphyrinogen III <=> 2 S-Adenosyl-L-homocysteine + Precorrin 2 (R03194, EC 2.1.1.107). Catalysed by uroporphyrin-III C-methyltransferase / precorrin-2 dehydrogenase / sirohydrochlorin ferrochelatase: cysG (BWG_3060); uroporphyrin-III C-methyltransferase: hemX (BWG_3482).
7) Precorrin 2 => Sirohydrochlorin. Precorrin 2 + NAD+ <=> Sirohydrochlorin + NADH + H+ (R03947, EC 1.3.1.76). Catalysed by uroporphyrin-III C-methyltransferase / precorrin-2 dehydrogenase / sirohydrochlorin ferrochelatase: cysG.
8) Sirohydrochlorin => Siroheme. Siroheme + 2 H+ <=> Fe2+ + Sirohydrochlorin (R02864, EC 4.99.1.4). Catalysed by uroporphyrin-III C-methyltransferase / precorrin-2 dehydrogenase / sirohydrochlorin ferrochelatase: cysG.

Cobalamin biosynthesis, cobyrinate a,c-diamide => cobalamin (module M00122, partly present)
1) Cob(II)yrinate a,c diamide => Adenosyl cobyrinate a,c diamide. 2 ATP + 2 Cob(II)yrinate a,c diamide + [Reduced NADPH---hemoprotein reductase] <=> 2 Triphosphate + 2 Adenosyl cobyrinate a,c diamide + [Oxidized NADPH---hemoprotein reductase] (R12184, EC 2.5.1.17). Catalysed by cob(I)alamin adenosyltransferase: btuR (BWG_1099).
2) Adenosyl cobyrinate a,c diamide => Adenosyl cobyrinate hexaamide. Reaction R05225. No gene is listed for this step.
3) Adenosyl cobyrinate hexaamide => Adenosyl cobinamide. Reaction R07302. No gene is listed for this step.
4) Adenosyl cobinamide => Adenosyl cobinamide phosphate. Adenosyl cobinamide + ATP <=> Adenosyl cobinamide phosphate + ADP (R05221, EC 2.7.1.156). Catalysed by adenosylcobinamide kinase / adenosylcobinamide-phosphate guanylyltransferase: cobU (BWG_1787). Alternatively: Adenosyl cobinamide + GTP <=> Adenosyl cobinamide phosphate + GDP (R06558, EC 2.7.1.156). Catalysed by adenosylcobinamide kinase / adenosylcobinamide-phosphate guanylyltransferase: cobU.
5) Adenosyl cobinamide phosphate => Adenosine-GDP-cobinamide. Adenosyl cobinamide phosphate + GTP <=> Adenosine-GDP-cobinamide + Diphosphate (R05222, EC 2.7.7.62). Catalysed by adenosylcobinamide kinase / adenosylcobinamide-phosphate guanylyltransferase: cobU.
6) New starting compound: Dimethylbenzimidazole => N1-(5-Phospho-alpha-D-ribosyl)-5,6-dimethylbenzimidazole. Nicotinate D-ribonucleotide + Dimethylbenzimidazole <=> Nicotinate + N1-(5-Phospho-alpha-D-ribosyl)-5,6-dimethylbenzimidazole + H+ (R04148, EC 2.4.2.21). Catalysed by nicotinate-nucleotide--dimethylbenzimidazole phosphoribosyltransferase: cobT (BWG_1785).
7) N1-(5-Phospho-alpha-D-ribosyl)-5,6-dimethylbenzimidazole => alpha-Ribazole. N1-(5-Phospho-alpha-D-ribosyl)-5,6-dimethylbenzimidazole + H2O <=> alpha-Ribazole + Orthophosphate (R04594, EC 3.1.3.73). Catalysed by alpha-ribazole phosphatase: cobC (BWG_0509).
8) Adenosine-GDP-cobinamide + alpha-Ribazole => Cobamide coenzyme. Cobamide coenzyme + GMP <=> Adenosine-GDP-cobinamide + alpha-Ribazole (R05223, EC 2.7.8.26). Catalysed by adenosylcobinamide-GDP ribazoletransferase: cobS (BWG_1786).

Further reactions
  Coproporphyrin III => Fe-coproporphyrin III. Fe-coproporphyrin III + 2 H+ <=> Coproporphyrin III + Fe2+ (R11329, EC 4.99.1.9). Catalysed by protoporphyrin/coproporphyrin ferrochelatase: hemH.
  Cob(I)yrinate a,c diamide => Adenosyl cobyrinate a,c diamide. Cob(I)yrinate a,c diamide + ATP <=> Adenosyl cobyrinate a,c diamide + Triphosphate (R05220, EC 2.5.1.17). Catalysed by cob(I)alamin adenosyltransferase: btuR.
  Uroporphyrinogen I => Coproporphyrinogen I. Uroporphyrinogen I <=> Coproporphyrinogen I + 4 CO2 (R04972, EC 4.1.1.37). Catalysed by uroporphyrinogen decarboxylase: hemE.
  Fe2+ => Fe3+. Oxygen + 4 Fe2+ + 4 H+ <=> 4 Fe3+ + 2 H2O (R00078, EC 1.16.3.1). Catalysed by bacterioferritin: bfr (BWG_3027).
  Bilirubin beta-diglucuronide => D-Urobilinogen. Bilirubin beta-diglucuronide + 2 H2O + 3 Reduced acceptor <=> D-Urobilinogen + 2 D-Glucuronate + 3 Acceptor (R04979, EC 3.2.1.31). Catalysed by beta-glucuronidase: uidA (BWG_1431).
  Heme => Heme O. Heme + H2O + trans,trans-Farnesyl diphosphate <=> Heme O + Diphosphate (R07411, EC 2.5.1.141). Catalysed by heme o synthase: cyoE (BWG_0310).
  Cob(I)alamin => Cobamide coenzyme. ATP + Cob(I)alamin <=> Triphosphate + Cobamide coenzyme (R01492, EC 2.5.1.154, 2.5.1.17). Catalysed by ethanolamine utilization cobalamin adenosyltransferase: eutT (BWG_2221); cob(I)alamin adenosyltransferase: btuR.
  Cobinamide => Adenosyl cobinamide. ATP + Cobinamide <=> Triphosphate + Adenosyl cobinamide (R07268, EC 2.5.1.17). Catalysed by cob(I)alamin adenosyltransferase: btuR.

Modules complete in this genome
  Heme biosynthesis, plants and bacteria, glutamate => heme (M00121)
  Siroheme biosynthesis, glutamyl-tRNA => siroheme (M00846)
